One subsystem of AGORA2 Helicobacter pylori GAM250AFi, a genome-scale metabolic model of Helicobacter pylori GAM250AFi, version 2.01: 10 reactions and 12 genes.
Reactions are grouped by the subsystem they have in other AGORA2 strains.

1. Phosphoacetylglucosamine Mutase, EC 5.4.2.3
   N-acetyl-D-glucosamine 6-phosphate(2-) ⇌ N-Acetyl-D-glucosamine 1-phosphate  (cytoplasm)
   Genes: HMPREF1411_RS05825 or WP_001949648.1

2. UDP-N-Acetylglucosamine Diphosphorylase, EC 2.7.7.23
   N-Acetyl-D-glucosamine 1-phosphate + H+ + UTP → Diphosphate + UDP-N-acetyl-alpha-D-glucosamine(2-)  (cytoplasm)
   Genes: 1159039.3.1048_5_4.peg

3. UDP-N-Acetylglucosamine 4-Epimerase, EC 5.1.3.7
   UDP-N-acetyl-alpha-D-glucosamine(2-) ⇌ UDP-N-acetyl-D-galactosamine(2-)  (cytoplasm)
   Genes: HMPREF1411_RS02865 or WP_001186054.1

4. UDP-N-acetylglucosamine acyltransferase, EC 2.3.1.129
   (R)-3-Hydroxytetradecanoyl-[acyl-carrier protein] + UDP-N-acetyl-alpha-D-glucosamine(2-) ⇌ acyl carrier protein + UDP-3-O-(3-hydroxytetradecanoyl)-N-acetylglucosamine  (cytoplasm)
   Genes: HMPREF1411_RS09855 or WP_001950284.1

5. UDP-N-acetylglucosamine 1-carboxyvinyltransferase (EC 2.5.1.7)
   Phosphoenolpyruvate + UDP-N-acetyl-alpha-D-glucosamine(2-) ⇌ phosphate + UDP-N-acetyl-3-O-(1-carboxyvinyl)-D-glucosamine  (cytoplasm)
   Genes: WP_001949609.1 or HMPREF1411_RS05575

6. N-Acetylneuraminate 9-Phosphate Pyruvate-Lyase (Pyruvate-Phosphorylating), EC 2.5.1.57
   N-acetyl-D-mannosamine 6-phosphate(2-) + H2O + Phosphoenolpyruvate → N-Acetylneuraminate 9-phosphate + phosphate  (cytoplasm)
   Genes: WP_001949763.1

7. N-acetylneuraminate synthase, EC 2.5.1.56, 4.1.3.19
   N-acetyl-D-mannosamine + H2O + Phosphoenolpyruvate → N-acetylneuraminate + phosphate  (cytoplasm)
   Genes: WP_001949763.1

8. CMP Sialic Acid Synthase, EC 2.7.7.43
   N-acetylneuraminate + CTP → CMP-N-acetyl-beta-neuraminate(2-) + Diphosphate  (cytoplasm)
   Genes: HMPREF1411_RS07695

9. UDPglucosamine 4-epimerase
   UDP-glucosamine ⇌ UDP-galactosamine  (cytoplasm)
   Genes: WP_001186054.1 or HMPREF1411_RS02865

10. Glutamine-Fructose-6-Phosphate Transaminase, EC 2.6.1.16
   D-Fructose 6-phosphate + L-glutamine → D-Glucosamine 6-phosphate + L-glutamate  (cytoplasm)
   Genes: 1159039.3.771.peg

Subsystem: Aminosugar metabolism